SRR9221901.asm1 (Gibbons-Lab/2021_microbiome_course_data): Membrane bioenergetics
Organism: an organism or community that the file does not name
3 reactions and 3 genes.
The model file names no subsystems; reactions are grouped by the subsystem or pathway that their identifiers have in BiGG, VMH, KEGG or MetaCyc, so a group may be only a fragment of its pathway.

1. Menaquinol oxidase  71 protons (CYTB_B2)
   2 H+ [cytosol] + Menaquinol 7 [cytosol] + 0.5 O2 [cytosol] → H2O [cytosol] + 2 H+ [extracellular space] + Menaquinone 7 [cytosol]
   Genes: k141_70_65

2. FMN reductase  NADPH dependent (FMNRy)
   FMN C17H19N4O9P + H+ + NADPH → Flavin mononucleotide reduced C17H21N4O9P + NADP+  (cytosol)
   Genes: k141_20_21

3. Nitrate reductase (NTR3B)
   2 H+ [cytosol] + Menaquinol 7 [cytosol] + Nitrate [cytosol] → H2O [cytosol] + 2 H+ [extracellular space] + Menaquinone 7 [cytosol] + Nitrite [cytosol]
   Genes: k141_95_13